NT5011 (franciscozorrilla/melanie_screen_GEMs): Cell Envelope Biosynthesis
Organism: an organism or community that the file does not name
98 reactions and 39 genes.
The model file names no subsystems; reactions are grouped by the subsystem or pathway that their identifiers have in BiGG, VMH, KEGG or MetaCyc, so a group may be only a fragment of its pathway.

1. 3-oxoacyl-[acyl-carrier-protein] reductase (n-C4:0) (3OAR40), EC 1.1.1.100
   Acetoacetyl-ACP + H+ + NADPH <=> (3R)-3-Hydroxyacyl-[acyl-carrier protein] + NADP+  (cytosol)
   Genes: NZ_LR027880_1_312 or NZ_LR027880_1_3559

2. 3-hydroxyacyl-[acyl-carrier-protein] dehydratase (n-C4:0) (3HAD40), EC 4.2.1.58
   (3R)-3-Hydroxyacyl-[acyl-carrier protein] => But-2-enoyl-[acyl-carrier protein] + H2O  (cytosol)
   Genes: NZ_LR027880_1_314

3. Enoyl-[acyl-carrier-protein] reductase (NADH) (n-C4:0) (EAR40x), EC 2.3.1.-
   But-2-enoyl-[acyl-carrier protein] + H+ + NADH => Butyryl-ACP (n-C4:0ACP) + NAD+  (cytosol)
   Genes: NZ_LR027880_1_310

4. 3-oxoacyl-[acyl-carrier-protein] synthase (n-C6:0) (3OAS60), EC 2.3.1.86
   Butyryl-ACP (n-C4:0ACP) + H+ + Malonyl-[acyl-carrier protein] => 3-Oxohexanoyl-[acyl-carrier protein] + Acyl carrier protein + CO2  (cytosol)
   Genes: NZ_LR027880_1_313 or NZ_LR027880_1_316

5. 3-oxoacyl-[acyl-carrier-protein] reductase (n-C6:0) (3OAR60), EC 2.3.1.86
   3-Oxohexanoyl-[acyl-carrier protein] + H+ + NADPH <=> (R)-3-Hydroxyhexanoyl-[acyl-carrier protein] + NADP+  (cytosol)
   Genes: NZ_LR027880_1_312 or NZ_LR027880_1_3559

6. 3-hydroxyacyl-[acyl-carrier-protein] dehydratase (n-C6:0) (3HAD60), EC 4.2.1.59
   (R)-3-Hydroxyhexanoyl-[acyl-carrier protein] => H2O + Trans-Hex-2-enoyl-[acyl-carrier protein]  (cytosol)
   Genes: NZ_LR027880_1_314

7. Enoyl-[acyl-carrier-protein] reductase (NADH) (n-C6:0) (EAR60x), EC 2.3.1.-
   H+ + NADH + Trans-Hex-2-enoyl-[acyl-carrier protein] => Hexanoyl-ACP (n-C6:0ACP) + NAD+  (cytosol)
   Genes: NZ_LR027880_1_310

8. 3-oxoacyl-[acyl-carrier-protein] synthase (n-C8:0) (3OAS80), EC 2.3.1.86
   H+ + Hexanoyl-ACP (n-C6:0ACP) + Malonyl-[acyl-carrier protein] => 3-Oxooctanoyl-[acyl-carrier protein] + Acyl carrier protein + CO2  (cytosol)
   Genes: NZ_LR027880_1_313 or NZ_LR027880_1_316

9. 3-oxoacyl-[acyl-carrier-protein] reductase (n-C8:0) (3OAR80), EC 2.3.1.86
   3-Oxooctanoyl-[acyl-carrier protein] + H+ + NADPH <=> (R)-3-Hydroxyoctanoyl-[acyl-carrier protein] + NADP+  (cytosol)
   Genes: NZ_LR027880_1_312 or NZ_LR027880_1_3559

10. 3-hydroxyacyl-[acyl-carrier-protein] dehydratase (n-C8:0) (3HAD80), EC 4.2.1.59
   (R)-3-Hydroxyoctanoyl-[acyl-carrier protein] => H2O + Trans-Oct-2-enoyl-[acyl-carrier protein]  (cytosol)
   Genes: NZ_LR027880_1_314

11. Enoyl-[acyl-carrier-protein] reductase (NADH) (n-C8:0) (EAR80x), EC 2.3.1.-
   H+ + NADH + Trans-Oct-2-enoyl-[acyl-carrier protein] => NAD+ + Octanoyl-ACP (n-C8:0ACP)  (cytosol)
   Genes: NZ_LR027880_1_310

12. 3-oxoacyl-[acyl-carrier-protein] synthase (n-C10:0) (3OAS100), EC 2.3.1.86
   H+ + Malonyl-[acyl-carrier protein] + Octanoyl-ACP (n-C8:0ACP) => 3-Oxodecanoyl-[acyl-carrier protein] + Acyl carrier protein + CO2  (cytosol)
   Genes: NZ_LR027880_1_313 or NZ_LR027880_1_316

13. 3-oxoacyl-[acyl-carrier-protein] reductase (n-C10:0) (3OAR100), EC 2.3.1.86
   3-Oxodecanoyl-[acyl-carrier protein] + H+ + NADPH <=> (R)-3-Hydroxydecanoyl-[acyl-carrier protein] + NADP+  (cytosol)
   Genes: NZ_LR027880_1_312 or NZ_LR027880_1_3559

14. 3-hydroxyacyl-[acyl-carrier-protein] dehydratase (n-C10:0) (3HAD100), EC 4.2.1.59
   (R)-3-Hydroxydecanoyl-[acyl-carrier protein] => H2O + Trans-Dec-2-enoyl-[acyl-carrier protein]  (cytosol)
   Genes: NZ_LR027880_1_314

15. Enoyl-[acyl-carrier-protein] reductase (NADH) (n-C10:0) (EAR100x), EC 2.3.1.-
   H+ + NADH + Trans-Dec-2-enoyl-[acyl-carrier protein] => Decanoyl-ACP (n-C10:0ACP) + NAD+  (cytosol)
   Genes: NZ_LR027880_1_310

16. 3-oxoacyl-[acyl-carrier-protein] synthase (n-C12:0) (3OAS120), EC 2.3.1.86
   Decanoyl-ACP (n-C10:0ACP) + H+ + Malonyl-[acyl-carrier protein] => 3-Oxododecanoyl-[acyl-carrier protein] + Acyl carrier protein + CO2  (cytosol)
   Genes: NZ_LR027880_1_313 or NZ_LR027880_1_316

17. 3-oxoacyl-[acyl-carrier-protein] reductase (n-C12:0) (3OAR120), EC 2.3.1.86
   3-Oxododecanoyl-[acyl-carrier protein] + H+ + NADPH <=> (R)-3-Hydroxydodecanoyl-[acyl-carrier protein] + NADP+  (cytosol)
   Genes: NZ_LR027880_1_312 or NZ_LR027880_1_3559

18. 3-hydroxyacyl-[acyl-carrier-protein] dehydratase (n-C12:0) (3HAD120), EC 4.2.1.59
   (R)-3-Hydroxydodecanoyl-[acyl-carrier protein] => H2O + Trans-Dodec-2-enoyl-[acyl-carrier protein]  (cytosol)
   Genes: NZ_LR027880_1_314

19. Enoyl-[acyl-carrier-protein] reductase (NADH) (n-C12:0) (EAR120x), EC 2.3.1.-
   H+ + NADH + Trans-Dodec-2-enoyl-[acyl-carrier protein] => Dodecanoyl-ACP (n-C12:0ACP) + NAD+  (cytosol)
   Genes: NZ_LR027880_1_310

20. 3-oxoacyl-[acyl-carrier-protein] synthase (n-C14:0) (3OAS140), EC 2.3.1.86
   Dodecanoyl-ACP (n-C12:0ACP) + H+ + Malonyl-[acyl-carrier protein] => 3-Oxotetradecanoyl-[acyl-carrier protein] + Acyl carrier protein + CO2  (cytosol)
   Genes: NZ_LR027880_1_313 or NZ_LR027880_1_316

21. 3-oxoacyl-[acyl-carrier-protein] reductase (n-C14:0) (3OAR140), EC 2.3.1.86
   3-Oxotetradecanoyl-[acyl-carrier protein] + H+ + NADPH <=> (R)-3-Hydroxytetradecanoyl-[acyl-carrier protein] + NADP+  (cytosol)
   Genes: NZ_LR027880_1_312 or NZ_LR027880_1_3559

22. 3-hydroxyacyl-[acyl-carrier-protein] dehydratase (n-C14:0) (3HAD140), EC 4.2.1.59
   (R)-3-Hydroxytetradecanoyl-[acyl-carrier protein] => H2O + Trans-Tetradec-2-enoyl-[acyl-carrier protein]  (cytosol)
   Genes: NZ_LR027880_1_314

23. Enoyl-[acyl-carrier-protein] reductase (NADH) (n-C14:0) (EAR140x), EC 2.3.1.-
   H+ + NADH + Trans-Tetradec-2-enoyl-[acyl-carrier protein] => Myristoyl-ACP (n-C14:0ACP) + NAD+  (cytosol)
   Genes: NZ_LR027880_1_310

24. 3-oxoacyl-[acyl-carrier-protein] synthase (n-C16:0) (3OAS160), EC 2.3.1.86
   H+ + Malonyl-[acyl-carrier protein] + Myristoyl-ACP (n-C14:0ACP) => 3-Oxohexadecanoyl-[acyl-carrier protein] + Acyl carrier protein + CO2  (cytosol)
   Genes: NZ_LR027880_1_313 or NZ_LR027880_1_316

25. 3-oxoacyl-[acyl-carrier-protein] reductase (n-C16:0) (3OAR160), EC 2.3.1.86
   3-Oxohexadecanoyl-[acyl-carrier protein] + H+ + NADPH <=> R-3-hydroxypalmitoyl-[acyl-carrier protein] + NADP+  (cytosol)
   Genes: NZ_LR027880_1_312 or NZ_LR027880_1_3559

26. 3-hydroxyacyl-[acyl-carrier-protein] dehydratase (n-C16:0) (3HAD160), EC 4.2.1.59
   R-3-hydroxypalmitoyl-[acyl-carrier protein] => H2O + Trans-Hexadec-2-enoyl-[acyl-carrier protein]  (cytosol)
   Genes: NZ_LR027880_1_314

27. Enoyl-[acyl-carrier-protein] reductase (NADH) (n-C16:0) (EAR160x), EC 1.3.1.9
   H+ + NADH + Trans-Hexadec-2-enoyl-[acyl-carrier protein] => NAD+ + Palmitoyl-ACP (n-C16:0ACP)  (cytosol)
   Genes: NZ_LR027880_1_310

28. 3-oxoacyl-[acyl-carrier-protein] synthase (n-C18:0) (3OAS180), EC 2.3.1.41
   H+ + Malonyl-[acyl-carrier protein] + Palmitoyl-ACP (n-C16:0ACP) => 3-Oxooctadecanoyl-[acyl-carrier protein] + Acyl carrier protein + CO2  (cytosol)
   Genes: NZ_LR027880_1_313 or NZ_LR027880_1_316

29. 3-oxoacyl-[acyl-carrier-protein] reductase (n-C18:0) (3OAR180), EC 1.1.1.100
   3-Oxooctadecanoyl-[acyl-carrier protein] + H+ + NADPH <=> (R)-3-Hydroxyoctadecanoyl-[acyl-carrier protein] + NADP+  (cytosol)
   Genes: NZ_LR027880_1_312 or NZ_LR027880_1_3559

30. 3-hydroxyacyl-[acyl-carrier-protein] dehydratase (n-C18:0) (3HAD180), EC 4.2.1.61
   (R)-3-Hydroxyoctadecanoyl-[acyl-carrier protein] => H2O + Trans-octadec-2-enoyl-[acyl-carrier protein]  (cytosol)
   Genes: NZ_LR027880_1_314

31. Enoyl-[acyl-carrier-protein] reductase (NADH) (n-C18:0) (EAR180x), EC 1.3.1.9
   H+ + NADH + Trans-octadec-2-enoyl-[acyl-carrier protein] => NAD+ + Octadecanoyl-ACP (n-C18:0ACP)  (cytosol)
   Genes: NZ_LR027880_1_310

32. Acyl-[acyl-carrier-protein] synthetase (n-C14:0) (AACPS1), EC 6.2.1.20
   Acyl carrier protein + ATP + Tetradecanoate (n-C14:0) => AMP + Myristoyl-ACP (n-C14:0ACP) + Diphosphate  (cytosol)

33. Acyl-[acyl-carrier-protein] synthetase  (n-C16:0) (AACPS3), EC 6.2.1.20
   Acyl carrier protein + ATP + Hexadecanoate (n-C16:0) => AMP + Palmitoyl-ACP (n-C16:0ACP) + Diphosphate  (cytosol)

34. Acyl-[acyl-carrier-protein] synthetase  (n-C18:0) (AACPS6), EC 6.2.1.20
   Acyl carrier protein + ATP + Octadecanoate (n-C18:0) => AMP + Octadecanoyl-ACP (n-C18:0ACP) + Diphosphate  (cytosol)

35. Acyl-[acyl-carrier-protein] synthetase  (n-C12:0) (AACPS7), EC 6.2.1.
   Acyl carrier protein + ATP + Dodecanoate (n-C12:0) => AMP + Dodecanoyl-ACP (n-C12:0ACP) + Diphosphate  (cytosol)

36. Trans-2-decenoyl-ACP isomerase (T2DECAI)
   Trans-Dec-2-enoyl-[acyl-carrier protein] <=> Cis-dec-3-enoyl-[acyl-carrier protein] (n-C10:1)  (cytosol)

37. 3-oxoacyl-[acyl-carrier-protein] synthase (n-C12:1) (3OAS121), EC 2.3.1.41
   Cis-dec-3-enoyl-[acyl-carrier protein] (n-C10:1) + H+ + Malonyl-[acyl-carrier protein] => 3-oxo-cis-dodec-5-enoyl-[acyl-carrier protein] + Acyl carrier protein + CO2  (cytosol)
   Genes: NZ_LR027880_1_313 or NZ_LR027880_1_316

38. 3-oxoacyl-[acyl-carrier-protein] reductase (n-C12:1) (3OAR121), EC 1.1.1.100
   3-oxo-cis-dodec-5-enoyl-[acyl-carrier protein] + H+ + NADPH => (R)-3-hydroxy-cis-dodec-5-enoyl-[acyl-carrier protein] + NADP+  (cytosol)
   Genes: NZ_LR027880_1_312 or NZ_LR027880_1_3559

39. 3-hydroxyacyl-[acyl-carrier-protein] dehydratase (n-C12:1) (3HAD121), EC 4.2.1.61
   (R)-3-hydroxy-cis-dodec-5-enoyl-[acyl-carrier protein] => H2O + Trans-3-cis-5-dodecenoyl-[acyl-carrier protein]  (cytosol)
   Genes: NZ_LR027880_1_314

40. Enoyl-[acyl-carrier-protein] reductase (NADH) (n-C12:1) (EAR121x), EC 1.3.1.9
   H+ + NADH + Trans-3-cis-5-dodecenoyl-[acyl-carrier protein] => Cis-dodec-5-enoyl-[acyl-carrier protein] (n-C12:1) + NAD+  (cytosol)
   Genes: NZ_LR027880_1_310

41. 3-oxoacyl-[acyl-carrier-protein] synthase (n-C14:1) (3OAS141), EC 2.3.1.41
   Cis-dodec-5-enoyl-[acyl-carrier protein] (n-C12:1) + H+ + Malonyl-[acyl-carrier protein] => 3-oxo-cis-myristol-7-eoyl-[acyl-carrier protein] + Acyl carrier protein + CO2  (cytosol)
   Genes: NZ_LR027880_1_313 or NZ_LR027880_1_316

42. 3-oxoacyl-[acyl-carrier-protein] reductase (n-C14:1) (3OAR141), EC 1.1.1.100
   3-oxo-cis-myristol-7-eoyl-[acyl-carrier protein] + H+ + NADPH => (R)-3-hydroxy-cis-myristol-7-eoyl-[acyl-carrier protein] + NADP+  (cytosol)
   Genes: NZ_LR027880_1_312 or NZ_LR027880_1_3559

43. 3-hydroxyacyl-[acyl-carrier-protein] dehydratase (n-C14:1) (3HAD141), EC 4.2.1.61
   (R)-3-hydroxy-cis-myristol-7-eoyl-[acyl-carrier protein] => H2O + Trans-3-cis-7-myristoleoyl-[acyl-carrier protein]  (cytosol)
   Genes: NZ_LR027880_1_314

44. Enoyl-[acyl-carrier-protein] reductase (NADH) (n-C14:1) (EAR141x), EC 1.3.1.9
   H+ + NADH + Trans-3-cis-7-myristoleoyl-[acyl-carrier protein] => NAD+ + Cis-tetradec-7-enoyl-[acyl-carrier protein] (n-C14:1)  (cytosol)
   Genes: NZ_LR027880_1_310

45. 3-oxoacyl-[acyl-carrier-protein] synthase (n-C16:1) (3OAS161), EC 2.3.1.41
   H+ + Malonyl-[acyl-carrier protein] + Cis-tetradec-7-enoyl-[acyl-carrier protein] (n-C14:1) => 3-oxo-cis-palm-9-eoyl-[acyl-carrier protein] + Acyl carrier protein + CO2  (cytosol)
   Genes: NZ_LR027880_1_313 or NZ_LR027880_1_316

46. 3-oxoacyl-[acyl-carrier-protein] reductase (n-C16:1) (3OAR161), EC 1.1.1.100
   3-oxo-cis-palm-9-eoyl-[acyl-carrier protein] + H+ + NADPH => (R)-3-hydroxy-cis-palm-9-eoyl-[acyl-carrier protein] + NADP+  (cytosol)
   Genes: NZ_LR027880_1_312 or NZ_LR027880_1_3559

47. 3-hydroxyacyl-[acyl-carrier-protein] dehydratase (n-C16:1) (3HAD161), EC 4.2.1.61
   (R)-3-hydroxy-cis-palm-9-eoyl-[acyl-carrier protein] => H2O + Trans-3-cis-9-palmitoleoyl-[acyl-carrier protein]  (cytosol)
   Genes: NZ_LR027880_1_314

48. Enoyl-[acyl-carrier-protein] reductase (NADH) (n-C16:1) (EAR161x), EC 1.3.1.9
   H+ + NADH + Trans-3-cis-9-palmitoleoyl-[acyl-carrier protein] => Cis-hexadec-9-enoyl-[acyl-carrier protein] (n-C16:1) + NAD+  (cytosol)
   Genes: NZ_LR027880_1_310

49. 3-oxoacyl-[acyl-carrier-protein] synthase (n-C18:1) (3OAS181), EC 2.3.1.179
   H+ + Cis-hexadec-9-enoyl-[acyl-carrier protein] (n-C16:1) + Malonyl-[acyl-carrier protein] => 3-oxo-cis-vacc-11-enoyl-[acyl-carrier protein] + Acyl carrier protein + CO2  (cytosol)
   Genes: NZ_LR027880_1_313 or NZ_LR027880_1_316

50. 3-oxoacyl-[acyl-carrier-protein] reductase (n-C18:1) (3OAR181), EC 1.1.1.100
   3-oxo-cis-vacc-11-enoyl-[acyl-carrier protein] + H+ + NADPH => (R)-3-hydroxy-cis-vacc-11-enoyl-[acyl-carrier protein] + NADP+  (cytosol)
   Genes: NZ_LR027880_1_312 or NZ_LR027880_1_3559

51. 3-hydroxyacyl-[acyl-carrier-protein] dehydratase (n-C18:1) (3HAD181), EC 4.2.1.61
   (R)-3-hydroxy-cis-vacc-11-enoyl-[acyl-carrier protein] => H2O + Trans-3-cis-11-vacceoyl-[acyl-carrier protein]  (cytosol)
   Genes: NZ_LR027880_1_314

52. Enoyl-[acyl-carrier-protein] reductase (NADH) (n-C18:1) (EAR181x), EC 1.3.1.9
   H+ + NADH + Trans-3-cis-11-vacceoyl-[acyl-carrier protein] => NAD+ + Cis-octadec-11-enoyl-[acyl-carrier protein] (n-C18:1)  (cytosol)
   Genes: NZ_LR027880_1_310

53. D-alanine-D-alanine ligase (reversible) (ALAALAr), EC 6.3.2.4
   2 D-Alanine + ATP <=> ADP + D-Alanyl-D-alanine + H+ + Phosphate  (cytosol)
   Genes: NZ_LR027880_1_3307

54. UDP-N-acetylmuramoyl-L-alanyl-D-glutamyl-meso-2,6-diaminopimeloyl-D-alanyl-D-alanine synthetase (UGMDDS), EC 6.3.2.10
   D-Alanyl-D-alanine + ATP + UDP-N-acetylmuramoyl-L-alanyl-D-gamma-glutamyl-meso-2,6-diaminopimelate => ADP + H+ + Phosphate + UDP-N-acetylmuramoyl-L-alanyl-D-glutamyl-meso-2,6-diaminopimeloyl-D-alanyl-D-alanine  (cytosol)
   Genes: NZ_LR027880_1_3306

55. Phospho-N-acetylmuramoyl-pentapeptide-transferase (meso-2,6-diaminopimelate) (PAPPT3), EC 2.7.8.13
   Undecaprenyl phosphate + UDP-N-acetylmuramoyl-L-alanyl-D-glutamyl-meso-2,6-diaminopimeloyl-D-alanyl-D-alanine => Undecaprenyl-diphospho-N-acetylmuramoyl-L-alanyl-D-glutamyl-meso-2,6-diaminopimeloyl-D-alanyl-D-alanine + UMP  (cytosol)
   Genes: NZ_LR027880_1_1619

56. UDP-N-acetylglucosamine-N-acetylmuramyl-(pentapeptide)pyrophosphoryl-undecaprenol N-acetylglucosamine transferase (UAGPT3), EC 2.4.1.227
   UDP-N-acetyl-D-glucosamine + Undecaprenyl-diphospho-N-acetylmuramoyl-L-alanyl-D-glutamyl-meso-2,6-diaminopimeloyl-D-alanyl-D-alanine => H+ + Undecaprenyl-diphospho-N-acetylmuramoyl-(N-acetylglucosamine)-L-ala-D-glu-meso-2,6-diaminopimeloyl-D-ala-D-ala + UDP  (cytosol)
   Genes: NZ_LR027880_1_3297 or NZ_LR027880_1_3800

57. PBP substrate translocator (UAAGMDt)
   Undecaprenyl-diphospho-N-acetylmuramoyl-(N-acetylglucosamine)-L-ala-D-glu-meso-2,6-diaminopimeloyl-D-ala-D-ala [cytosol] <=> Undecaprenyl-diphospho-N-acetylmuramoyl-(N-acetylglucosamine)-L-ala-D-glu-meso-2,6-diaminopimeloyl-D-ala-D-ala [extracellular space]

58. Murein polymerizing transglycosylase 2 (three linked units) (MPTG2ex)
   Two linked disacharide pentapeptide murein units (uncrosslinked, middle of chain) + Undecaprenyl-diphospho-N-acetylmuramoyl-(N-acetylglucosamine)-L-ala-D-glu-meso-2,6-diaminopimeloyl-D-ala-D-ala => H+ + Three linked disacharide pentapeptide murein units (uncrosslinked, middle of chain) + Undecaprenyl diphosphate  (extracellular space)
   Genes: NZ_LR027880_1_584

59. Murein crosslinking transpeptidase 1A:(A2pm->D-ala) (periplasm) (MCTP2Aex)
   Three linked disacharide pentapeptide murein units (uncrosslinked, middle of chain) => 2 D-Alanine + Three disacharide linked murein units (pentapeptide crosslinked tetrapeptide (A2pm->D-ala) tetrapeptide corsslinked tetrapeptide (A2pm->D-ala)) (middle of chain)  (extracellular space)
   Genes: NZ_LR027880_1_1902 or NZ_LR027880_1_584

60. Murein D,D-carboxypeptidase (murein5px4px4p) (periplasm) (MDDCP2ex), EC 3.4.16.4
   H2O + Three disacharide linked murein units (pentapeptide crosslinked tetrapeptide (A2pm->D-ala) tetrapeptide corsslinked tetrapeptide (A2pm->D-ala)) (middle of chain) => D-Alanine + Three disacharide linked murein units (tetrapeptide crosslinked tetrapeptide (A2pm->D-ala) & tetrapeptide corsslinked tetrapeptide (A2pm->D-ala)) (middle of chain)  (extracellular space)
   Genes: NZ_LR027880_1_2077 or NZ_LR027880_1_3976

61. Undecaprenyl-diphosphatase (periplasm) (UDCPDPex)
   H2O + Undecaprenyl diphosphate => H+ + Phosphate + Undecaprenyl phosphate  (extracellular space)
   Genes: NZ_LR027880_1_1865 or NZ_LR027880_1_1940

62. Murein polymerizing transglycosylase (MPTGex)
   2 Undecaprenyl-diphospho-N-acetylmuramoyl-(N-acetylglucosamine)-L-ala-D-glu-meso-2,6-diaminopimeloyl-D-ala-D-ala => 2 H+ + Two linked disacharide pentapeptide murein units (uncrosslinked, middle of chain) + 2 Undecaprenyl diphosphate  (extracellular space)
   Genes: NZ_LR027880_1_584

63. Murein crosslinking transpeptidase 1A:(A2pm->D-ala) (periplasm) (MCTP1Aex)
   Two linked disacharide pentapeptide murein units (uncrosslinked, middle of chain) => D-Alanine + Two disacharide linked murein units, pentapeptide crosslinked tetrapeptide (A2pm->D-ala) (middle of chain)  (extracellular space)
   Genes: NZ_LR027880_1_1902 or NZ_LR027880_1_584

64. Murein D,D-carboxypeptidase (murein5px4p) (periplasm) (MDDCP1ex), EC 3.4.16.4
   H2O + Two disacharide linked murein units, pentapeptide crosslinked tetrapeptide (A2pm->D-ala) (middle of chain) => D-Alanine + Two disacharide linked murein units, tetrapeptide corsslinked tetrapeptide (A2pm->D-ala) (middle of chain)  (extracellular space)
   Genes: NZ_LR027880_1_2077 or NZ_LR027880_1_3976

65. Murein crosslinking transpeptidase 1B:(A2pm->A2pm) (periplasm) (MCTP1Bex)
   Two linked disacharide pentapeptide murein units (uncrosslinked, middle of chain) => D-Alanyl-D-alanine + Two disacharide linked murein units, pentapeptide corsslinked tripeptide (A2pm->A2pm) (middle of chain)  (extracellular space)
   Genes: NZ_LR027880_1_584

66. Murein D,D-carboxypeptidase (murein5p5p) (periplasm) (MDDCP3ex), EC 3.4.16.4
   H2O + Two linked disacharide pentapeptide murein units (uncrosslinked, middle of chain) => D-Alanine + Two linked disacharide pentapeptide and tetrapeptide murein units (uncrosslinked, middle of chain)  (extracellular space)
   Genes: NZ_LR027880_1_2077 or NZ_LR027880_1_3976

67. Murein D,D-carboxypeptidase (murein5p4p) (periplasm) (MDDCP4ex), EC 3.4.16.4
   H2O + Two linked disacharide pentapeptide and tetrapeptide murein units (uncrosslinked, middle of chain) => D-Alanine + Two linked disacharide tetrapeptide murein units (uncrosslinked, middle of chain)  (extracellular space)
   Genes: NZ_LR027880_1_2077 or NZ_LR027880_1_3976

68. Fatty-acid-CoA thioesterase (tetradecanoate) (FACOAE140), EC 3.1.2.2
   H2O + Tetradecanoyl-CoA (n-C14:0CoA) => CoA + H+ + Tetradecanoate (n-C14:0)  (cytosol)

69. Fatty-acid-CoA thioesterase (hexadecanoate) (FACOAE160), EC 3.1.2.22
   H2O + Palmitoyl-CoA (n-C16:0CoA) => CoA + H+ + Hexadecanoate (n-C16:0)  (cytosol)

70. Fatty-acid-CoA thioesterase (octadecenoate) (FACOAE181)
   H2O + Octadecenoyl-CoA (n-C18:1CoA) => CoA + H+ + Octadecenoate (n-C18:1)  (cytosol)

71. Fatty-acid-CoA ligase (dodecanoate transport via vectoral Co-A coupling) (FACOAL120t2pp)
   ATP [cytosol] + CoA [cytosol] + Dodecanoate (n-C12:0) [periplasm] + H+ [periplasm] => AMP [cytosol] + Dodecanoyl-CoA (n-C12:0CoA) [cytosol] + H+ [cytosol] + Diphosphate [cytosol]

72. Fatty-acid-CoA ligase (tetradecenoate transport via vectoral Co-A coupling) (FACOAL141t2pp)
   ATP [cytosol] + CoA [cytosol] + H+ [periplasm] + Tetradecenoate (n-C14:1) [periplasm] => AMP [cytosol] + H+ [cytosol] + Diphosphate [cytosol] + Tetradecenoyl-CoA (n-C14:1CoA) [cytosol]

73. Fatty-acid-CoA thioesterase (tetradecenoate) (FACOAE141)
   H2O + Tetradecenoyl-CoA (n-C14:1CoA) => CoA + H+ + Tetradecenoate (n-C14:1)  (cytosol)

74. Fatty-acid-CoA ligase (hexadecenoate transport via vectoral Co-A coupling) (FACOAL161t2pp)
   ATP [cytosol] + CoA [cytosol] + H+ [periplasm] + Hexadecenoate (n-C16:1) [periplasm] => AMP [cytosol] + H+ [cytosol] + Hexadecenoyl-CoA (n-C16:1CoA) [cytosol] + Diphosphate [cytosol]

75. Fatty-acid-CoA thioesterase (hexadecenoate) (FACOAE161)
   H2O + Hexadecenoyl-CoA (n-C16:1CoA) => CoA + H+ + Hexadecenoate (n-C16:1)  (cytosol)

76. Glucosamine-1-phosphate N-acetyltransferase (G1PACT), EC 2.3.1.157
   Acetyl-CoA + D-Glucosamine 1-phosphate => N-Acetyl-D-glucosamine 1-phosphate + CoA + H+  (cytosol)
   Genes: NZ_LR027880_1_1753 or NZ_LR027880_1_3408

77. UDP-N-acetylglucosamine diphosphorylase (UAGDP), EC 2.7.7.23
   N-Acetyl-D-glucosamine 1-phosphate + H+ + UTP => Diphosphate + UDP-N-acetyl-D-glucosamine  (cytosol)
   Genes: NZ_LR027880_1_1753 or NZ_LR027880_1_3408

78. UDP-N-acetylglucosamine 1-carboxyvinyltransferase (UAGCVT), EC 2.5.1.7
   Phosphoenolpyruvate + UDP-N-acetyl-D-glucosamine => Phosphate + UDP-N-acetyl-3-O-(1-carboxyvinyl)-D-glucosamine  (cytosol)
   Genes: NZ_LR027880_1_3402

79. UDP-N-acetylenolpyruvoylglucosamine reductase (UAPGR), EC 1.3.1.98
   H+ + NADPH + UDP-N-acetyl-3-O-(1-carboxyvinyl)-D-glucosamine => NADP+ + UDP-N-acetylmuramate  (cytosol)
   Genes: NZ_LR027880_1_563

80. UDP-N-acetylmuramoyl-L-alanine synthetase (UAMAS), EC 6.3.2.8
   L-Alanine + ATP + UDP-N-acetylmuramate => ADP + H+ + Phosphate + UDP-N-acetylmuramoyl-L-alanine  (cytosol)
   Genes: NZ_LR027880_1_3412

81. UDP-N-acetylmuramoyl-L-alanyl-D-glutamate synthetase (UAMAGS), EC 6.3.2.9
   ATP + D-Glutamate + UDP-N-acetylmuramoyl-L-alanine => ADP + H+ + Phosphate + UDP-N-acetylmuramoyl-L-alanyl-D-glutamate  (cytosol)
   Genes: NZ_LR027880_1_1620

82. UDP-N-acetylmuramoyl-L-alanyl-D-glutamyl-meso-2,6-diaminopimelate synthetase (UAAGDS), EC 6.3.2.13
   Meso-2,6-Diaminoheptanedioate + ATP + UDP-N-acetylmuramoyl-L-alanyl-D-glutamate => ADP + H+ + Phosphate + UDP-N-acetylmuramoyl-L-alanyl-D-gamma-glutamyl-meso-2,6-diaminopimelate  (cytosol)
   Genes: NZ_LR027880_1_1372 or NZ_LR027880_1_2644

83. Alpha-D-glucose cytidylyltransferase (G1PCTYT), EC 2.7.7.33
   CTP + D-Glucose 1-phosphate + H+ <=> Diphosphate + CDP-glucose  (cytosol)
   Genes: NZ_LR027880_1_779

84. CDP glucose 4 6 dehydratase (CDPGLC46DH), EC 4.2.1.45
   CDP-glucose => H2O + CDP-4-dehydro-6-deoxy-D-glucose  (cytosol)

85. CDP 4 dehydro 6 deoxyglucose reductase (CDP4D6DGLCRx)
   H+ + NADH + CDP-4-dehydro-6-deoxy-D-glucose => H2O + NAD+ + CDP-4-dehydro-3-6-dideoxy-D-glucose  (cytosol)

86. CDP abequose synthase (CDPABEQS)
   H+ + NADH + CDP-4-dehydro-3-6-dideoxy-D-glucose => NAD+ + CDP-abequose  (cytosol)

87. Glucose-1-phosphate thymidylyltransferase (G1PTT), EC 2.7.7.24
   DTTP + D-Glucose 1-phosphate + H+ => DTDPglucose + Diphosphate  (cytosol)
   Genes: NZ_LR027880_1_726 or NZ_LR027880_1_755 or NZ_LR027880_1_779

88. DTDPglucose 4,6-dehydratase (TDPGDH), EC 4.2.1.46
   DTDPglucose => DTDP-4-dehydro-6-deoxy-D-glucose + H2O  (cytosol)
   Genes: NZ_LR027880_1_725 or NZ_LR027880_1_739 or NZ_LR027880_1_756

89. DTDP-4-dehydrorhamnose 3,5-epimerase (TDPDRE), EC 5.1.3.13
   DTDP-4-dehydro-6-deoxy-D-glucose => DTDP-4-dehydro-6-deoxy-L-mannose  (cytosol)
   Genes: NZ_LR027880_1_3242 or NZ_LR027880_1_727

90. DTDP-4-dehydrorhamnose reductase (TDPDRR), EC 1.1.1.133
   DTDP-4-dehydro-6-deoxy-L-mannose + H+ + NADPH => DTDP-L-rhamnose + NADP+  (cytosol)
   Genes: NZ_LR027880_1_723

91. Glutamine-fructose-6-phosphate transaminase (GF6PTA), EC 2.6.1.16
   D-Fructose 6-phosphate + L-Glutamine => D-Glucosamine 6-phosphate + L-Glutamate  (cytosol)
   Genes: NZ_LR027880_1_1046

92. Phosphoglucosamine mutase (PGAMT), EC 5.4.2.10
   D-Glucosamine 1-phosphate <=> D-Glucosamine 6-phosphate  (cytosol)
   Genes: NZ_LR027880_1_721

93. Mannose-1-phosphate guanylyltransferase (GDP) (MAN1PT2), EC 2.7.7.22
   GDP + H+ + D-Mannose 1-phosphate => GDP-D-mannose + Phosphate  (cytosol)
   Genes: NZ_LR027880_1_3188

94. Murein D,D-carboxypeptidase (murein5p3p) (periplasm) (MDDCP5ex), EC 3.4.16.4
   H2O + Two linked disacharide pentapeptide and tripeptide murein units (uncrosslinked, middle of chain) => D-Alanine + Two linked disacharide tetrapeptide and tripeptide murein units (uncrosslinked, middle of chain)  (extracellular space)
   Genes: NZ_LR027880_1_2077 or NZ_LR027880_1_3976

95. Myo-inositol 1-phosphatase (MI1PP), EC 3.1.3.25
   H2O + 1D-myo-Inositol 1-phosphate => Myo-Inositol + Phosphate  (cytosol)
   Genes: NZ_LR027880_1_1144

96. O-antigen Acetyl-Transferase (OACT)
   Acetyl-CoA + Undecaprenyl diphosphate galactose-rhamnose-mannose-abequose => CoA + Undecaprenyl diphosphate galactose-rhamnose-mannose-abequose-acetyl  (cytosol)

97. Undecaprenyl-diphosphatase (UDCPDP)
   H2O + Undecaprenyl diphosphate => H+ + Phosphate + Undecaprenyl phosphate  (cytosol)
   Genes: NZ_LR027880_1_1865 or NZ_LR027880_1_1940

98. UDPglucose 6-dehydrogenase (UDPGD), EC 1.1.1.22
   H2O + 2 NAD+ + UDPglucose => 3 H+ + 2 NADH + UDP-D-glucuronate  (cytosol)
   Genes: NZ_LR027880_1_3184